One subsystem of KBase model GCF_000092105.1, a genome-scale metabolic model of Planctopirus limnophila DSM 3776: 9 reactions and 5 genes.
The model file names no subsystems; reactions are grouped by the subsystem or pathway that their identifiers have in BiGG, VMH, KEGG or MetaCyc, so a group may be only a fragment of its pathway.

reaction | equation | compartment | EC | gene rule | PMID
D-ribulose 5-phosphate formate-lyase (L-3,4-dihydroxybutan-2-one 4-phosphate-forming) | D-Ribulose5-phosphate → Formate + H+ + 3-4-dihydroxy-2-butanone4-phosphate | cytosol | 4.1.99.12 | PLIM_RS11735 | -
5-amino-6-(D-ribitylamino)uracil butanedionetransferase | 4--1-D-Ribitylamino-5-aminouracil + 3-4-dihydroxy-2-butanone4-phosphate ⇌ 2 H2O + Phosphate + H+ + 6-7-Dimethyl-8--1-D-ribityllumazine | cytosol | 2.5.1.78 | PLIM_RS18500 | -
6,7-Dimethyl-8-(1-D-ribityl)lumazine:6,7-dimethyl-8-(1-D-ribityl)lumazine 2,3-butanediyltransferase | H+ + 2 6-7-Dimethyl-8--1-D-ribityllumazine → Riboflavin + 4--1-D-Ribitylamino-5-aminouracil | cytosol | 2.5.1.9 | PLIM_RS13375 | -
ATP:riboflavin 5'-phosphotransferase | ATP + Riboflavin ⇌ ADP + FMN + H+ | cytosol | 2.7.1.26 | PLIM_RS03795 | -
ATP:FMN adenylyltransferase | ATP + FMN → PPi + FAD | cytosol | 2.7.7.2 | PLIM_RS03795 | -
GTP 7,8-8,9-dihydrolase (diphosphate-forming) | 3 H2O + GTP → PPi + Formate + 3 H+ + 2,5-Diamino-6-(5'-phosphoribosylamino)-4-pyrimidineone | cytosol | 3.5.4.25 | PLIM_RS11735 | -
2,5-Diamino-6-hydroxy-4-(5-phosphoribosylamino)-pyrimidine 2-aminohydrolase | H2O + H+ + 2,5-Diamino-6-(5'-phosphoribosylamino)-4-pyrimidineone → NH3 + 5-Amino-6--5-phosphoribosylaminouracil | cytosol | 3.5.4.26 | PLIM_RS17810 | -
5-amino-6-(5-phosphoribitylamino)uracil:NADP+ 1'-oxidoreductase | NADP + 5-Amino-6--5-phosphoribitylaminouracil ⇌ NADPH + H+ + 5-Amino-6--5-phosphoribosylaminouracil | cytosol | 1.1.1.193 | PLIM_RS17810 | -
pyrimidine phosphatase | H2O + 5-Amino-6--5-phosphoribitylaminouracil → Phosphate + 4--1-D-Ribitylamino-5-aminouracil | cytosol | 3.1.3.-, 3.1.3.104 | - | -

Genes: PLIM_RS11735, PLIM_RS03795, PLIM_RS18500, PLIM_RS13375, PLIM_RS17810

Subsystem: Riboflavin metabolism